Glycolysis/gluconeogenesis in Escherichia coli DEC6C
Subsystem of AGORA2 Escherichia coli DEC6C, a genome-scale metabolic model of Escherichia coli DEC6C, version 2.01. It holds 38 reactions and 66 genes.

1. 6-phospho-beta-glucosidase, EC 3.2.1.86
   H2O + Salicin 6-phosphate → 2-(Hydroxymethyl)phenol + D-Glucose 6-phosphate  (cytosol)
   Genes: WP_000078757.1 or WP_000110363.1 or ECDEC6C_RS18120 or ECDEC6C_RS22520

2. alpha-D-Glucose 6-phosphate ketol-isomerase, EC 5.3.1.9
   D-Glucose 6-phosphate ⇌ beta-D-glucose 6-phosphate  (cytosol)
   Genes: WP_000789986.1 or ECDEC6C_RS24135

3. beta-D-Glucose 6-phosphate ketol-isomerase, EC 5.3.1.9
   beta-D-glucose 6-phosphate ⇌ D-Fructose 6-phosphate  (cytosol)
   Genes: ECDEC6C_RS24135 or WP_000789986.1

4. Phosphofructokinase, EC 2.7.1.11
   ATP + D-Fructose 6-phosphate → ADP + D-Fructose 1,6-bisphosphate + H+  (cytosol)
   Genes: 868162.3.2116_23.peg or 868162.3.4710_22.peg

5. Fructose-Bisphosphate Aldolase, EC 4.1.2.13
   D-Fructose 1,6-bisphosphate ⇌ Dihydroxyacetone phosphate + Glyceraldehyde 3-phosphate  (cytosol)
   Genes: 868162.3.2747_4.peg or 868162.3.3643_5.peg or 868162.3.3644_5.peg

6. Triose-Phosphate Isomerase, EC 5.3.1.1
   Dihydroxyacetone phosphate ⇌ Glyceraldehyde 3-phosphate  (cytosol)
   Genes: 868162.3.4714_45.peg

7. Glyceraldehyde-3-Phosphate Dehydrogenase, EC 1.2.1.12, 1.2.1.59
   Glyceraldehyde 3-phosphate + NAD+ + phosphate ⇌ 3-Phospho-D-glyceroyl phosphate + H+ + NADH  (cytosol)
   Genes: 868162.3.2178_11.peg or 868162.3.2179_11.peg

8. Acylphosphatase, EC 3.6.1.7
   3-Phospho-D-glyceroyl phosphate + H2O → 3-Phospho-D-glycerate + H+ + phosphate  (cytosol)
   Genes: ECDEC6C_RS06200

9. Phosphoglycerate Kinase, EC 2.7.2.3
   3-Phospho-D-glycerate + ATP ⇌ 3-Phospho-D-glyceroyl phosphate + ADP  (cytosol)
   Genes: 868162.3.3645_30.peg

10. Phosphoglycerate Mutase, EC 5.4.2.1, 5.4.2.11, 5.4.2.12
   D-Glycerate 2-phosphate ⇌ 3-Phospho-D-glycerate  (cytosol)
   Genes: 868162.3.4398_34.peg or 868162.3.5261_33.peg or 868162.3.958_33.peg

11. Fructose-Bisphosphatase, EC 3.1.3.11
   D-Fructose 1,6-bisphosphate + H2O → D-Fructose 6-phosphate + phosphate  (cytosol)
   Genes: 868162.3.3649_10.peg or 868162.3.4720_10.peg or 868162.3.5071_8.peg

12. Glucose-6-Phosphate Isomerase, EC 5.3.1.9
   D-Glucose 6-phosphate ⇌ D-Fructose 6-phosphate  (cytosol)
   Genes: 868162.3.4817_27.peg

13. phosphoglucomutase, EC 5.4.2.2
   beta D-Glucose 1-phosphate ⇌ beta-D-glucose 6-phosphate  (cytosol)
   Genes: (WP_000775794.1 or ECDEC6C_RS08170) or (ECDEC6C_RS08170 or WP_000775794.1)

14. Phosphoglucomutase, EC 5.4.2.2, 5.4.2.5, 5.4.2.8
   D-Glucose 1-phosphate ⇌ D-Glucose 6-phosphate  (cytosol)
   Genes: (WP_001297249.1 or ECDEC6C_RS04460) or (ECDEC6C_RS08170 or WP_000775794.1)

15. Salicin 6 phosphate glucohydrolase, EC 3.2.1.86
   H2O + Salicin 6-phosphate → 2-(Hydroxymethyl)phenol + beta-D-glucose 6-phosphate  (cytosol)
   Genes: ECDEC6C_RS17090 or (ECDEC6C_RS22520 or WP_000110363.1 or ECDEC6C_RS18120 or WP_000078757.1) or (WP_000078757.1 or ECDEC6C_RS18120 or WP_000110363.1 or ECDEC6C_RS22520)

16. Arbutin 6-phosphate glucohydrolase, EC 3.2.1.86
   Arbutin 6-phosphate + H2O → D-Glucose 6-phosphate + Hydroquinone  (cytosol)
   Genes: ECDEC6C_RS18120 or WP_000110363.1 or ECDEC6C_RS22520 or WP_000078757.1

17. Arbutin 6-phosphate glucohydrolase, EC 3.2.1.86
   Arbutin 6-phosphate + H2O → beta-D-glucose 6-phosphate + Hydroquinone  (cytosol)
   Genes: ECDEC6C_RS17090 or (WP_000078757.1 or ECDEC6C_RS18120 or WP_000110363.1 or ECDEC6C_RS22520) or (WP_000078757.1 or ECDEC6C_RS18120 or WP_000110363.1 or ECDEC6C_RS22520)

18. alpha-D-Hexose 1-phosphate 1,6-phosphomutase
   alpha-D-Hexose 1-phosphate ⇌ alpha-D-Hexose 6-phosphate  (cytosol)
   Genes: ECDEC6C_RS08170 or WP_000775794.1

19. alcohol dehydrogenase (ethanol), EC 1.1.1.1, 1.1.1.71
   Ethanol + NAD+ ⇌ Acetaldehyde + H+ + NADH  (cytosol)
   Genes: (WP_000741518.1 or ECDEC6C_RS25500 or ECDEC6C_RS02505 or ECDEC6C_RS21775 or ECDEC6C_RS08855 or WP_001058802.1 or ECDEC6C_RS07740) or (ECDEC6C_RS07740 or WP_001058802.1 or ECDEC6C_RS08855 or ECDEC6C_RS21775 or WP_000741518.1 or ECDEC6C_RS25500 or ECDEC6C_RS02505)

20. Aldehyde Dehydrogenase (Acetaldehyde, NAD), EC 1.2.1.3, 1.2.1.5
   Acetaldehyde + H2O + NAD+ → Acetate + 2 H+ + NADH  (cytosol)
   Genes: WP_000183980.1 or WP_094186151.1 or WP_000115929.1 or WP_000048641.1 or WP_000138603.1

21. Acetyl Coenzyme A Synthetase, EC 6.2.1.1
   Acetate + ATP + CoA → Acetyl-CoA + AMP + Diphosphate  (cytosol)
   Genes: WP_000078239.1 or ECDEC6C_RS24395

22. pyruvate dehydrogenase (dihydrolipoamide) reversible, EC 2.3.1.12
   S-Acetyldihydrolipoamide + CoA ⇌ Acetyl-CoA + dihydrolipoamide  (cytosol)
   Genes: ECDEC6C_RS01495

23. pyruvate dehydrogenase (dihydrolipoamide dehydrogenase), EC 1.8.1.4
   dihydrolipoamide + NAD+ → H+ + lipoamide + NADH  (cytosol)
   Genes: ECDEC6C_RS01500 or ECDEC6C_RS01500 or ECDEC6C_RS02435

24. aldehyde dehydrogenase D glyceraldehyde NAD
   D-Glyceraldehyde + H2O + NAD+ → D-glycerate + 2 H+ + NADH  (cytosol)
   Genes: WP_000138603.1 or WP_000048641.1 or WP_094186151.1 or WP_000115929.1 or WP_000183980.1

25. 6-phospho-beta-glucosidase, EC 3.2.1.86
   6-Phospho-beta-D-glucosyl-(1,4)-D-glucose + H2O → D-Glucose 6-phosphate + D-glucose  (cytosol)
   Genes: (WP_000078757.1 or WP_000110363.1 or ECDEC6C_RS18120 or ECDEC6C_RS22520) or (WP_000078757.1 or WP_000110363.1 or ECDEC6C_RS18120 or ECDEC6C_RS22520)

26. aldose 1-epimerase (glucose), reversible, EC 5.1.3.3
   beta D-glucose ⇌ D-glucose  (cytosol)
   Genes: ECDEC6C_RS04875 or ECDEC6C_RS04890

27. Hexokinase (D-Glucose:ATP), EC 2.7.1.1, 2.7.1.2
   ATP + D-glucose → ADP + D-Glucose 6-phosphate + H+  (cytosol)
   Genes: WP_000170346.1 or ECDEC6C_RS15340

28. Enolase, EC 4.2.1.11
   D-Glycerate 2-phosphate ⇌ H2O + Phosphoenolpyruvate  (cytosol)
   Genes: 868162.3.3473_3.peg

29. Pyruvate Kinase, EC 2.7.1.40
   ADP + H+ + Phosphoenolpyruvate → ATP + Pyruvate  (cytosol)
   Genes: 868162.3.2066_36.peg or 868162.3.2339_36.peg

30. L-Lactate Dehydrogenase, EC 1.1.1.27
   L-lactate + NAD+ ⇌ H+ + NADH + Pyruvate  (cytosol)
   Genes: ECDEC6C_RS21860 or ECDEC6C_RS21860

31. phosphoenolpyruvate synthase, EC 2.7.9.2
   ATP + H2O + Pyruvate → AMP + 2 H+ + Phosphoenolpyruvate + phosphate  (cytosol)
   Genes: WP_000069405.1 or ECDEC6C_RS10585

32. fructose-1-phosphate kinase, EC 2.7.1.56
   ATP + D-Fructose 1-phosphate → ADP + D-Fructose 1,6-bisphosphate + H+  (cytosol)
   Genes: (unknown gene and (ECDEC6C_RS14240 or WP_000091263.1)) or (WP_000053415.1 or ECDEC6C_RS04880)

33. Glucose-1-phosphatase, irreversible
   D-Glucose 1-phosphate + H2O → D-glucose + phosphate  (cytosol)
   Genes: ECDEC6C_RS06370

34. glucose-1-phosphate adenylyltransferase, EC 2.7.7.27
   ATP + D-Glucose 1-phosphate + H+ → ADP alpha-D-glucoside(2-) + Diphosphate  (cytosol)
   Genes: (ECDEC6C_RS20890 or WP_000253975.1) and unknown gene

35. ATPD-glucose 6-phosphotransferase, EC 2.7.1.1
   ATP + beta D-glucose → ADP + beta-D-glucose 6-phosphate + H+  (cytosol)
   Genes: WP_000170346.1 or ECDEC6C_RS15340

36. 3-Phospho-D-erythronate hydro-lyase
   3-Phospho-D-erythronate ⇌ H2O + Phosphoenol-4-deoxy-3-tetrulosonate  (cytosol)
   Genes: ECDEC6C_RS14760 or WP_001255628.1

37. Phosphofructokinase, EC 2.7.1.11
   ATP + D-Tagatose 6-phosphate → ADP + H+ + D-Tagatose 1,6-biphosphate  (cytosol)
   Genes: ((ECDEC6C_RS14240 or WP_000091263.1) and unknown gene) or ECDEC6C_RS23550 or (ECDEC6C_RS04880 or WP_000053415.1)

38. phosphoglucose isomerase
   Kanosamine 6-phosphate ⇌ Aminofructose 6-phosphate  (cytosol)
   Genes: WP_000187462.1

Genes: WP_000078757.1, WP_000110363.1, ECDEC6C_RS18120, ECDEC6C_RS22520, ECDEC6C_RS17090, WP_000078239.1, ECDEC6C_RS24395, ECDEC6C_RS06200, ECDEC6C_RS08170, WP_000775794.1, WP_000741518.1, ECDEC6C_RS25500, ECDEC6C_RS02505, ECDEC6C_RS21775, ECDEC6C_RS08855, WP_001058802.1, ECDEC6C_RS07740, WP_000183980.1, WP_094186151.1, WP_000115929.1, WP_000048641.1, WP_000138603.1, 868162.3.3473_3.peg, 868162.3.2747_4.peg, 868162.3.3643_5.peg, 868162.3.3644_5.peg, 868162.3.3649_10.peg, 868162.3.4720_10.peg, 868162.3.5071_8.peg, ECDEC6C_RS14240, WP_000091263.1, WP_000053415.1, ECDEC6C_RS04880, ECDEC6C_RS06370, WP_000789986.1, ECDEC6C_RS24135, ECDEC6C_RS04875, ECDEC6C_RS04890, 868162.3.2178_11.peg, 868162.3.2179_11.peg, ECDEC6C_RS20890, WP_000253975.1, WP_000170346.1, ECDEC6C_RS15340, ECDEC6C_RS21860, ECDEC6C_RS01495, ECDEC6C_RS01500, ECDEC6C_RS02435, ECDEC6C_RS14760, WP_001255628.1, 868162.3.2116_23.peg, 868162.3.4710_22.peg, ECDEC6C_RS23550, 868162.3.4817_27.peg, 868162.3.3645_30.peg, WP_000187462.1, 868162.3.4398_34.peg, 868162.3.5261_33.peg, 868162.3.958_33.peg, WP_001297249.1, ECDEC6C_RS04460, WP_000069405.1, ECDEC6C_RS10585, 868162.3.2066_36.peg, 868162.3.2339_36.peg, 868162.3.4714_45.peg